A KEGG organism pathway
Organism: Streptomyces sp. Go-475 (Prokaryotes > Bacteria > Actinomycetota > Streptomyces)
Projected from a reference pathway through KEGG orthologs, so not all of it need apply to this organism.
Only part of this genome's gene assignments is listed here. (part 1 of 5)

Reaction sequence 1 (genes listed for only part of it)
1. Palmitoyl-CoA <=> trans-Hexadec-2-enoyl-CoA. Palmitoyl-CoA + FAD <=> trans-Hexadec-2-enoyl-CoA + FADH2 (R01279, EC 1.3.8.7). Catalysed by acyl-CoA dehydrogenase: bbsG (C1703_07140).
2. trans-Hexadec-2-enoyl-CoA <=> (S)-3-Hydroxyhexadecanoyl-CoA. (S)-3-Hydroxyhexadecanoyl-CoA <=> trans-Hexadec-2-enoyl-CoA + H2O (R04738, EC 4.2.1.17). Catalysed by 3-hydroxyacyl-CoA dehydrogenase / enoyl-CoA hydratase / 3-hydroxybutyryl-CoA epimerase: fadJ2 (C1703_34245).
3. (S)-3-Hydroxyhexadecanoyl-CoA <=> 3-Oxopalmitoyl-CoA. (S)-3-Hydroxyhexadecanoyl-CoA + NAD+ <=> 3-Oxopalmitoyl-CoA + NADH + H+ (R04737, EC 1.1.1.35). Catalysed by 3-hydroxyacyl-CoA dehydrogenase / enoyl-CoA hydratase / 3-hydroxybutyryl-CoA epimerase: fadJ2.
4. 3-Oxopalmitoyl-CoA <=> Tetradecanoyl-CoA + Acetyl-CoA. Tetradecanoyl-CoA + Acetyl-CoA <=> CoA + 3-Oxopalmitoyl-CoA (R03991, EC 2.3.1.16). Catalysed by acetyl-CoA acyltransferase: fadA1 (C1703_05165), fadA2 (C1703_09370), fadA3 (C1703_11065), paaJ1 (C1703_30325).
5. Tetradecanoyl-CoA <=> trans-Tetradec-2-enoyl-CoA. Tetradecanoyl-CoA + FAD <=> trans-Tetradec-2-enoyl-CoA + FADH2 (R03990, EC 1.3.8.7). Catalysed by acyl-CoA dehydrogenase: bbsG.
6. trans-Tetradec-2-enoyl-CoA <=> (S)-3-Hydroxytetradecanoyl-CoA. (S)-3-Hydroxytetradecanoyl-CoA <=> trans-Tetradec-2-enoyl-CoA + H2O (R04740, EC 4.2.1.17). Catalysed by 3-hydroxyacyl-CoA dehydrogenase / enoyl-CoA hydratase / 3-hydroxybutyryl-CoA epimerase: fadJ2.
7. (S)-3-Hydroxytetradecanoyl-CoA <=> 3-Oxotetradecanoyl-CoA. (S)-3-Hydroxytetradecanoyl-CoA + NAD+ <=> 3-Oxotetradecanoyl-CoA + NADH (R04739, EC 1.1.1.35). Catalysed by 3-hydroxyacyl-CoA dehydrogenase / enoyl-CoA hydratase / 3-hydroxybutyryl-CoA epimerase: fadJ2.
8. 3-Oxotetradecanoyl-CoA <=> Lauroyl-CoA + Acetyl-CoA. Lauroyl-CoA + Acetyl-CoA <=> CoA + 3-Oxotetradecanoyl-CoA (R03858, EC 2.3.1.16). Catalysed by acetyl-CoA acyltransferase: fadA1, fadA2, fadA3, paaJ1.
9. Lauroyl-CoA <=> 2-trans-Dodecenoyl-CoA. Lauroyl-CoA + FAD <=> 2-trans-Dodecenoyl-CoA + FADH2 (R03857, EC 1.3.8.7). Catalysed by acyl-CoA dehydrogenase: bbsG.
10. 2-trans-Dodecenoyl-CoA <=> (S)-3-Hydroxydodecanoyl-CoA. (S)-3-Hydroxydodecanoyl-CoA <=> 2-trans-Dodecenoyl-CoA + H2O (R04170, EC 4.2.1.17). Catalysed by 3-hydroxyacyl-CoA dehydrogenase / enoyl-CoA hydratase / 3-hydroxybutyryl-CoA epimerase: fadJ2.
11. (S)-3-Hydroxydodecanoyl-CoA <=> 3-Oxododecanoyl-CoA. (S)-3-Hydroxydodecanoyl-CoA + NAD+ <=> 3-Oxododecanoyl-CoA + NADH + H+ (R04741, EC 1.1.1.35). Catalysed by 3-hydroxyacyl-CoA dehydrogenase / enoyl-CoA hydratase / 3-hydroxybutyryl-CoA epimerase: fadJ2.
12. 3-Oxododecanoyl-CoA <=> Decanoyl-CoA + Acetyl-CoA. Decanoyl-CoA + Acetyl-CoA <=> CoA + 3-Oxododecanoyl-CoA (R04742, EC 2.3.1.16). Catalysed by acetyl-CoA acyltransferase: fadA1, fadA2, fadA3, paaJ1.
13. Decanoyl-CoA <=> trans-Dec-2-enoyl-CoA. Decanoyl-CoA + FAD <=> trans-Dec-2-enoyl-CoA + FADH2 (R04754, EC 1.3.8.7). Catalysed by acyl-CoA dehydrogenase: bbsG.
14. trans-Dec-2-enoyl-CoA <=> (S)-Hydroxydecanoyl-CoA. (S)-Hydroxydecanoyl-CoA <=> trans-Dec-2-enoyl-CoA + H2O (R04744, EC 4.2.1.17). Catalysed by 3-hydroxyacyl-CoA dehydrogenase / enoyl-CoA hydratase / 3-hydroxybutyryl-CoA epimerase: fadJ2.
15. (S)-Hydroxydecanoyl-CoA <=> 3-Oxodecanoyl-CoA. Reaction R04743.
16. 3-Oxodecanoyl-CoA <=> Octanoyl-CoA + Acetyl-CoA. Octanoyl-CoA + Acetyl-CoA <=> CoA + 3-Oxodecanoyl-CoA (R03778, EC 2.3.1.16). Catalysed by acetyl-CoA acyltransferase: fadA1, fadA2, fadA3, paaJ1.
17. Octanoyl-CoA <=> trans-Oct-2-enoyl-CoA. Octanoyl-CoA + FAD <=> trans-Oct-2-enoyl-CoA + FADH2 (R03777, EC 1.3.8.7). Catalysed by acyl-CoA dehydrogenase: bbsG.
18. trans-Oct-2-enoyl-CoA <=> (S)-3-Hydroxyoctanoyl-CoA. (S)-3-Hydroxyoctanoyl-CoA <=> trans-Oct-2-enoyl-CoA + H2O (R04746, EC 4.2.1.17). Catalysed by 3-hydroxyacyl-CoA dehydrogenase / enoyl-CoA hydratase / 3-hydroxybutyryl-CoA epimerase: fadJ2.
19. (S)-3-Hydroxyoctanoyl-CoA <=> 3-Oxooctanoyl-CoA. (S)-3-Hydroxyoctanoyl-CoA + NAD+ <=> 3-Oxooctanoyl-CoA + NADH + H+ (R04745, EC 1.1.1.35). Catalysed by 3-hydroxyacyl-CoA dehydrogenase / enoyl-CoA hydratase / 3-hydroxybutyryl-CoA epimerase: fadJ2.
20. 3-Oxooctanoyl-CoA <=> Hexanoyl-CoA + Acetyl-CoA. Hexanoyl-CoA + Acetyl-CoA <=> CoA + 3-Oxooctanoyl-CoA (R04747, EC 2.3.1.16). Catalysed by acetyl-CoA acyltransferase: fadA1, fadA2, fadA3, paaJ1.
21. Hexanoyl-CoA <=> trans-Hex-2-enoyl-CoA. Hexanoyl-CoA + FAD <=> trans-Hex-2-enoyl-CoA + FADH2 (R04751, EC 1.3.8.7). Catalysed by acyl-CoA dehydrogenase: bbsG.
22. trans-Hex-2-enoyl-CoA <=> (S)-Hydroxyhexanoyl-CoA. (S)-Hydroxyhexanoyl-CoA <=> trans-Hex-2-enoyl-CoA + H2O (R04749, EC 4.2.1.17). Catalysed by 3-hydroxyacyl-CoA dehydrogenase / enoyl-CoA hydratase / 3-hydroxybutyryl-CoA epimerase: fadJ2.
23. (S)-Hydroxyhexanoyl-CoA <=> 3-Oxohexanoyl-CoA. (S)-Hydroxyhexanoyl-CoA + NAD+ <=> 3-Oxohexanoyl-CoA + NADH + H+ (R04748, EC 1.1.1.35). Catalysed by 3-hydroxyacyl-CoA dehydrogenase / enoyl-CoA hydratase / 3-hydroxybutyryl-CoA epimerase: fadJ2.
24. 3-Oxohexanoyl-CoA <=> Butanoyl-CoA + Acetyl-CoA. Acetyl-CoA + Butanoyl-CoA <=> CoA + 3-Oxohexanoyl-CoA (R01177, EC 2.3.1.16). Catalysed by acetyl-CoA acyltransferase: fadA1, fadA2, fadA3, paaJ1.
25. Butanoyl-CoA <=> Crotonoyl-CoA. Butanoyl-CoA + FAD <=> FADH2 + Crotonoyl-CoA (R01175, EC 1.3.8.7). Catalysed by acyl-CoA dehydrogenase: bbsG.
26. Crotonoyl-CoA <=> (S)-3-Hydroxybutanoyl-CoA. (S)-3-Hydroxybutanoyl-CoA <=> Crotonoyl-CoA + H2O (R03026, EC 4.2.1.17). Catalysed by 3-hydroxyacyl-CoA dehydrogenase / enoyl-CoA hydratase / 3-hydroxybutyryl-CoA epimerase: fadJ2.
27. (S)-3-Hydroxybutanoyl-CoA <=> Acetoacetyl-CoA. (S)-3-Hydroxybutanoyl-CoA + NAD+ <=> Acetoacetyl-CoA + NADH + H+ (R01975, EC 1.1.1.35). Catalysed by 3-hydroxyacyl-CoA dehydrogenase / enoyl-CoA hydratase / 3-hydroxybutyryl-CoA epimerase: fadJ2.
28. Acetoacetyl-CoA <=> Acetyl-CoA. 2 Acetyl-CoA <=> CoA + Acetoacetyl-CoA (R00238, EC 2.3.1.16). Catalysed by acetyl-CoA acyltransferase: fadA1, fadA2, fadA3, paaJ1.

Reaction sequence 2 (genes listed for only part of it)
1. L-Aspartate <=> 4-Phospho-L-aspartate. ATP + L-Aspartate <=> ADP + 4-Phospho-L-aspartate (R00480, EC 2.7.2.4). Catalysed by aspartate kinase: ask (C1703_21550).
2. 4-Phospho-L-aspartate <=> L-Aspartate 4-semialdehyde. L-Aspartate 4-semialdehyde + Orthophosphate + NADP+ <=> 4-Phospho-L-aspartate + NADPH + H+ (R02291, EC 1.2.1.11). Catalysed by aspartate-semialdehyde dehydrogenase: asd1 (C1703_13065), asd2 (C1703_21555).
3. L-Aspartate 4-semialdehyde <=> (2S,4S)-4-Hydroxy-2,3,4,5-tetrahydrodipicolinate. Reaction R10147.
4. (2S,4S)-4-Hydroxy-2,3,4,5-tetrahydrodipicolinate <=> 2,3,4,5-Tetrahydrodipicolinate. 2,3,4,5-Tetrahydrodipicolinate + NAD+ + H2O <=> (2S,4S)-4-Hydroxy-2,3,4,5-tetrahydrodipicolinate + NADH + H+ (R04198, EC 1.17.1.8). Catalysed by 4-hydroxy-tetrahydrodipicolinate reductase: dapB (C1703_28985). Alternatively: 2,3,4,5-Tetrahydrodipicolinate + NADP+ + H2O <=> (2S,4S)-4-Hydroxy-2,3,4,5-tetrahydrodipicolinate + NADPH + H+ (R04199, EC 1.17.1.8). Catalysed by 4-hydroxy-tetrahydrodipicolinate reductase: dapB.
5. 2,3,4,5-Tetrahydrodipicolinate <=> N-Succinyl-2-L-amino-6-oxoheptanedioate. Succinyl-CoA + 2,3,4,5-Tetrahydrodipicolinate + H2O <=> CoA + N-Succinyl-2-L-amino-6-oxoheptanedioate (R04365, EC 2.3.1.117). Catalysed by 2,3,4,5-tetrahydropyridine-2,6-dicarboxylate N-succinyltransferase: dapD (C1703_08615).
6. N-Succinyl-2-L-amino-6-oxoheptanedioate <=> N-Succinyl-LL-2,6-diaminoheptanedioate. N-Succinyl-LL-2,6-diaminoheptanedioate + 2-Oxoglutarate <=> N-Succinyl-2-L-amino-6-oxoheptanedioate + L-Glutamate (R04475, EC 2.6.1.17). Catalysed by acetylornithine/N-succinyldiaminopimelate aminotransferase: argD1 (C1703_06545); N-succinyldiaminopimelate aminotransferase: dapC (C1703_21215).
7. N-Succinyl-LL-2,6-diaminoheptanedioate <=> LL-2,6-Diaminoheptanedioate. N-Succinyl-LL-2,6-diaminoheptanedioate + H2O <=> Succinate + LL-2,6-Diaminoheptanedioate (R02734, EC 3.5.1.18). Catalysed by succinyl-diaminopimelate desuccinylase: dapE3 (C1703_25820).
8. LL-2,6-Diaminoheptanedioate <=> meso-2,6-Diaminoheptanedioate (R02735, EC 5.1.1.7). Catalysed by diaminopimelate epimerase: dapF (C1703_29265).
9. meso-2,6-Diaminoheptanedioate <=> L-Lysine. Reaction R00451.

Reaction sequence 3 (genes listed for only part of it)
1. 5-Phospho-alpha-D-ribose 1-diphosphate <=> 1-(5-Phospho-D-ribosyl)-ATP. Reaction R01071.
2. 1-(5-Phospho-D-ribosyl)-ATP <=> Phosphoribosyl-AMP. 1-(5-Phospho-D-ribosyl)-ATP + H2O <=> Phosphoribosyl-AMP + Diphosphate (R04035, EC 3.6.1.31). Catalysed by phosphoribosyl-ATP pyrophosphohydrolase: hisE1 (C1703_05815).
3. Phosphoribosyl-AMP <=> 5-(5-Phospho-D-ribosylaminoformimino)-1-(5-phosphoribosyl)-imidazole-4-carboxamide. Reaction R04037.
4. 5-(5-Phospho-D-ribosylaminoformimino)-1-(5-phosphoribosyl)-imidazole-4-carboxamide <=> N-(5'-Phospho-D-1'-ribulosylformimino)-5-amino-1-(5''-phospho-D-ribosyl)-4-imidazolecarboxamide. Reaction R04640.
5. N-(5'-Phospho-D-1'-ribulosylformimino)-5-amino-1-(5''-phospho-D-ribosyl)-4-imidazolecarboxamide <=> D-erythro-1-(Imidazol-4-yl)glycerol 3-phosphate. Reaction R04558.
6. D-erythro-1-(Imidazol-4-yl)glycerol 3-phosphate <=> 3-(Imidazol-4-yl)-2-oxopropyl phosphate. Reaction R03457.
7. 3-(Imidazol-4-yl)-2-oxopropyl phosphate <=> L-Histidinol phosphate. L-Histidinol phosphate + 2-Oxoglutarate <=> 3-(Imidazol-4-yl)-2-oxopropyl phosphate + L-Glutamate (R03243, EC 2.6.1.9). Catalysed by histidinol-phosphate aminotransferase: cobD1 (C1703_08125), hisC (C1703_09565), pat2 (C1703_19295).
8. L-Histidinol phosphate <=> L-Histidinol. L-Histidinol phosphate + H2O <=> L-Histidinol + Orthophosphate (R03013, EC 3.1.3.15). Catalysed by histidinol-phosphatase: hisN (C1703_26195).
9. L-Histidinol <=> L-Histidinal. L-Histidinol + NAD+ <=> L-Histidinal + NADH + H+ (R03012, EC 1.1.1.23). Catalysed by histidinol dehydrogenase: hisD (C1703_09570).
10. L-Histidinal <=> L-Histidine. L-Histidinal + H2O + NAD+ <=> L-Histidine + NADH + H+ (R01163, EC 1.1.1.23). Catalysed by histidinol dehydrogenase: hisD.

Reaction sequence 4
1. UMP <=> UDP. ATP + UMP <=> ADP + UDP (R00158, EC 2.7.4.22). Catalysed by uridylate kinase: pyrH (C1703_28475).
2. UDP <=> UTP. ATP + UDP <=> ADP + UTP (R00156, EC 2.7.4.6). Catalysed by nucleoside-diphosphate kinase: ndkA (C1703_12770).
3. UTP <=> CTP. ATP + UTP + Ammonia <=> ADP + Orthophosphate + CTP (R00571, EC 6.3.4.2). Catalysed by CTP synthase: pyrG (C1703_07625). Alternatively: ATP + UTP + L-Glutamine + H2O <=> ADP + Orthophosphate + CTP + L-Glutamate (R00573, EC 6.3.4.2). Catalysed by CTP synthase: pyrG.
4. CTP <=> CDP. ATP + CDP <=> ADP + CTP (R00570, EC 2.7.4.6). Catalysed by nucleoside-diphosphate kinase: ndkA.

Reaction sequence 5 (genes listed for only part of it)
1. 2-Oxoglutarate + Enzyme N6-(lipoyl)lysine => [Dihydrolipoyllysine-residue succinyltransferase] S-succinyldihydrolipoyllysine. 2-Oxoglutarate + Thiamin diphosphate <=> 3-Carboxy-1-hydroxypropyl-ThPP + CO2 (R00621, EC 1.2.4.2). Catalysed by multifunctional 2-oxoglutarate metabolism enzyme: kgd (C1703_26530). Then: 3-Carboxy-1-hydroxypropyl-ThPP + Enzyme N6-(lipoyl)lysine <=> [Dihydrolipoyllysine-residue succinyltransferase] S-succinyldihydrolipoyllysine + Thiamin diphosphate (R03316, EC 1.2.4.2). Catalysed by multifunctional 2-oxoglutarate metabolism enzyme: kgd. Alternatively: 2-Oxoglutarate + Enzyme N6-(lipoyl)lysine <=> [Dihydrolipoyllysine-residue succinyltransferase] S-succinyldihydrolipoyllysine + CO2 (R01700, EC 1.2.4.2). Catalysed by multifunctional 2-oxoglutarate metabolism enzyme: kgd.
2. [Dihydrolipoyllysine-residue succinyltransferase] S-succinyldihydrolipoyllysine => Succinyl-CoA + Enzyme N6-(dihydrolipoyl)lysine. Succinyl-CoA + Enzyme N6-(dihydrolipoyl)lysine <=> CoA + [Dihydrolipoyllysine-residue succinyltransferase] S-succinyldihydrolipoyllysine (R02570, EC 2.3.1.61). Catalysed by multifunctional 2-oxoglutarate metabolism enzyme: kgd.
3. Enzyme N6-(dihydrolipoyl)lysine <=> Enzyme N6-(lipoyl)lysine. Enzyme N6-(dihydrolipoyl)lysine + NAD+ <=> Enzyme N6-(lipoyl)lysine + NADH + H+ (R07618, EC 1.8.1.4). Catalysed by dihydrolipoyl dehydrogenase: pdhD (C1703_10265), lpd (C1703_30910).
* Alternative to steps 1-2: 2-Oxoglutarate <=> Succinyl-CoA. 2 Reduced ferredoxin + Succinyl-CoA + CO2 + 2 H+ <=> 2 Oxidized ferredoxin + 2-Oxoglutarate + CoA (R01197, EC 1.2.7.11, 1.2.7.3). Catalysed by 2-oxoglutarate/2-oxoacid ferredoxin oxidoreductase subunit alpha: korA (C1703_23185); 2-oxoglutarate/2-oxoacid ferredoxin oxidoreductase subunit beta: korB (C1703_23180).
4. Succinyl-CoA <=> Succinate. ATP + Succinate + CoA <=> ADP + Orthophosphate + Succinyl-CoA (R00405, EC 6.2.1.5). Catalysed by succinyl-CoA synthetase alpha subunit: sucD1 (C1703_24080), sucD2 (C1703_33445); succinyl-CoA synthetase beta subunit: sucC1 (C1703_24075), sucC2 (C1703_33440).
5. Succinate <=> Fumarate. Quinone + Succinate <=> Hydroquinone + Fumarate (R02164, EC 1.3.5.1). Catalysed by succinate dehydrogenase iron-sulfur subunit: sdhB1 (C1703_24320), sdhB2 (C1703_25680), frdB (C1703_35300).
6. Fumarate <=> (S)-Malate. (S)-Malate <=> Fumarate + H2O (R01082, EC 4.2.1.2). Catalysed by fumarate hydratase, class II: fumC (C1703_25235).
7. (S)-Malate <=> Oxaloacetate. Reaction R00342 or R00361.

Reaction sequence 6 (genes listed for only part of it)
1. Oxaloacetate <=> Phosphoenolpyruvate. Reaction R00431 or R00726 or R00341.
2. Phosphoenolpyruvate <=> 2-Phospho-D-glycerate. Reaction R00658.
3. 2-Phospho-D-glycerate <=> 3-Phospho-D-glycerate (R01518, EC 5.4.2.11). Catalysed by 2,3-bisphosphoglycerate-dependent phosphoglycerate mutase: gpmA2 (C1703_17695).
4. 3-Phospho-D-glycerate <=> 3-Phospho-D-glyceroyl phosphate. ATP + 3-Phospho-D-glycerate <=> ADP + 3-Phospho-D-glyceroyl phosphate (R01512, EC 2.7.2.3). Catalysed by phosphoglycerate kinase: pgk (C1703_08800).
5. 3-Phospho-D-glyceroyl phosphate <=> D-Glyceraldehyde 3-phosphate. D-Glyceraldehyde 3-phosphate + Orthophosphate + NAD+ <=> 3-Phospho-D-glyceroyl phosphate + NADH + H+ (R01061, EC 1.2.1.12). Catalysed by glyceraldehyde 3-phosphate dehydrogenase (phosphorylating): gap1 (C1703_08805), gap2 (C1703_38090), gap3 (C1703_38310).
6. D-Glyceraldehyde 3-phosphate <=> Glycerone phosphate (R01015, EC 5.3.1.1). Catalysed by triosephosphate isomerase (TIM): tpiA (C1703_08795).
7. Glycerone phosphate + D-Glyceraldehyde 3-phosphate <=> D-Fructose 1,6-bisphosphate. Reaction R01068.
8. D-Fructose 1,6-bisphosphate <=> D-Fructose 6-phosphate. D-Fructose 1,6-bisphosphate + H2O <=> D-Fructose 6-phosphate + Orthophosphate (R00762, EC 3.1.3.11). Catalysed by fructose-1,6-bisphosphatase II: glpX (C1703_25255).

Reaction sequence 7
1. beta-D-Glucose 6-phosphate <=> D-Glucono-1,5-lactone 6-phosphate. beta-D-Glucose 6-phosphate + NADP+ <=> D-Glucono-1,5-lactone 6-phosphate + NADPH + H+ (R02736, EC 1.1.1.363, 1.1.1.49). Catalysed by glucose-6-phosphate 1-dehydrogenase: zwf1 (C1703_08720), zwf2 (C1703_33685). Alternatively: beta-D-Glucose 6-phosphate + NAD+ <=> D-Glucono-1,5-lactone 6-phosphate + NADH + H+ (R10907, EC 1.1.1.363). Catalysed by glucose-6-phosphate 1-dehydrogenase: zwf1, zwf2.
2. D-Glucono-1,5-lactone 6-phosphate <=> 6-Phospho-D-gluconate. D-Glucono-1,5-lactone 6-phosphate + H2O <=> 6-Phospho-D-gluconate (R02035, EC 3.1.1.31). Catalysed by 6-phosphogluconolactonase: pgl2 (C1703_08730).
3. 6-Phospho-D-gluconate <=> D-Ribulose 5-phosphate. 6-Phospho-D-gluconate + NADP+ <=> D-Ribulose 5-phosphate + CO2 + NADPH + H+ (R01528, EC 1.1.1.44). Catalysed by 6-phosphogluconate dehydrogenase: gntZ (C1703_19580), gndA1 (C1703_33670), gndA2 (C1703_35055). Alternatively: 6-Phospho-D-gluconate + NAD+ <=> D-Ribulose 5-phosphate + CO2 + NADH + H+ (R10221, EC 1.1.1.343). Catalysed by 6-phosphogluconate dehydrogenase: gntZ, gndA1, gndA2.

Reaction sequence 8 (genes listed for only part of it)
1. Ammonia <=> L-Glutamine. ATP + L-Glutamate + Ammonia <=> ADP + Orthophosphate + L-Glutamine (R00253, EC 6.3.1.2). Catalysed by glutamine synthetase: glnA1 (C1703_10350), glnII (C1703_10410), glnA2 (C1703_10530).
2. L-Glutamine <=> Carbamoyl phosphate. 2 ATP + L-Glutamine + HCO3- + H2O <=> 2 ADP + Orthophosphate + L-Glutamate + Carbamoyl phosphate (R00575, EC 6.3.5.5). Catalysed by carbamoyl-phosphate synthase large subunit: carB (C1703_05985); carbamoyl-phosphate synthase small subunit: carA (C1703_05990).
3. Carbamoyl phosphate <=> L-Citrulline. Carbamoyl phosphate + L-Ornithine <=> Orthophosphate + L-Citrulline (R01398, EC 2.1.3.3). Catalysed by ornithine carbamoyltransferase: argF (C1703_29975).
4. L-Citrulline <=> N-(L-Arginino)succinate. ATP + L-Citrulline + L-Aspartate <=> AMP + Diphosphate + N-(L-Arginino)succinate (R01954, EC 6.3.4.5). Catalysed by argininosuccinate synthase: argG (C1703_31800).
5. N-(L-Arginino)succinate <=> L-Arginine. N-(L-Arginino)succinate <=> Fumarate + L-Arginine (R01086, EC 4.3.2.1). Catalysed by argininosuccinate lyase: argH (C1703_06505).
6. L-Arginine <=> CO2 + Ammonia. Reaction R13308.

Reaction sequence 9 (genes listed for only part of it)
1. D-Fructose 6-phosphate <=> D-Glucosamine 6-phosphate. L-Glutamine + D-Fructose 6-phosphate <=> L-Glutamate + D-Glucosamine 6-phosphate (R00768, EC 2.6.1.16). Catalysed by glutamine---fructose-6-phosphate transaminase (isomerizing): glmS2 (C1703_13975), glmS3 (C1703_23695), glmS4 (C1703_26350).
2. D-Glucosamine 6-phosphate <=> alpha-D-Glucosamine 1-phosphate. Reaction R02060.
3. alpha-D-Glucosamine 1-phosphate <=> N-Acetyl-alpha-D-glucosamine 1-phosphate. Acetyl-CoA + alpha-D-Glucosamine 1-phosphate <=> CoA + N-Acetyl-alpha-D-glucosamine 1-phosphate (R05332, EC 2.3.1.157). Catalysed by bifunctional UDP-N-acetylglucosamine pyrophosphorylase / glucosamine-1-phosphate N-acetyltransferase: glmU (C1703_15860).
4. N-Acetyl-alpha-D-glucosamine 1-phosphate <=> UDP-N-acetyl-alpha-D-glucosamine. UTP + N-Acetyl-alpha-D-glucosamine 1-phosphate <=> Diphosphate + UDP-N-acetyl-alpha-D-glucosamine (R00416, EC 2.7.7.23). Catalysed by bifunctional UDP-N-acetylglucosamine pyrophosphorylase / glucosamine-1-phosphate N-acetyltransferase: glmU.
5. UDP-N-acetyl-alpha-D-glucosamine <=> UDP-N-acetyl-3-(1-carboxyvinyl)-D-glucosamine. Phosphoenolpyruvate + UDP-N-acetyl-alpha-D-glucosamine <=> UDP-N-acetyl-3-(1-carboxyvinyl)-D-glucosamine + Orthophosphate (R00660, EC 2.5.1.7). Catalysed by UDP-N-acetylglucosamine 1-carboxyvinyltransferase: murAA1 (C1703_14845), murAA2 (C1703_30145).
6. UDP-N-acetyl-3-(1-carboxyvinyl)-D-glucosamine <=> UDP-N-acetylmuramate. Reaction R03191 or R03192.

Reaction sequence 10 (genes listed for only part of it)
1. IMP <=> N6-(1,2-Dicarboxyethyl)-AMP. GTP + IMP + L-Aspartate <=> GDP + Orthophosphate + N6-(1,2-Dicarboxyethyl)-AMP (R01135, EC 6.3.4.4). Catalysed by adenylosuccinate synthase: purA (C1703_21455).
2. N6-(1,2-Dicarboxyethyl)-AMP <=> AMP. N6-(1,2-Dicarboxyethyl)-AMP <=> Fumarate + AMP (R01083, EC 4.3.2.2). Catalysed by adenylosuccinate lyase: purB (C1703_04855).
3. AMP => ADP. Reaction R00127 or R00333.
4. ADP <=> ATP. ATP + NDP <=> ADP + Nucleoside triphosphate (R00331, EC 2.7.4.6). Catalysed by nucleoside-diphosphate kinase: ndkA.

Reaction sequence 11 (genes listed for only part of it)
1. Oxaloacetate + Acetyl-CoA <=> Citrate. Reaction R00351.
2. Citrate <=> Isocitrate. Reaction R01325 then R01900 or R01324.
3. Isocitrate <=> 2-Oxoglutarate. Isocitrate + NADP+ <=> Oxalosuccinate + NADPH + H+ (R01899, EC 1.1.1.42). Catalysed by isocitrate dehydrogenase: icd (C1703_34995). Then: Oxalosuccinate <=> 2-Oxoglutarate + CO2 (R00268, EC 1.1.1.42). Catalysed by isocitrate dehydrogenase: icd. Alternatively: Isocitrate + NADP+ <=> 2-Oxoglutarate + CO2 + NADPH + H+ (R00267, EC 1.1.1.42). Catalysed by isocitrate dehydrogenase: icd.

Reaction sequence 12 (genes listed for only part of it)
1. Xanthine <=> Urate. Xanthine + NAD+ + H2O <=> Urate + NADH + H+ (R02103, EC 1.17.1.4). Catalysed by xanthine dehydrogenase YagR molybdenum-binding subunit: xdhA1 (C1703_35670), xdhA2 (C1703_37835); xanthine dehydrogenase YagS FAD-binding subunit: hcrB2 (C1703_37840); xanthine dehydrogenase YagT iron-sulfur-binding subunit: cutS (C1703_35660), kdhB (C1703_37845).
2. Urate <=> 5-Hydroxyisourate. Urate + Oxygen + H2O <=> 5-Hydroxyisourate + Hydrogen peroxide (R02106, EC 1.7.3.3). Catalysed by urate oxidase: uox (C1703_32190).
3. 5-Hydroxyisourate <=> 5-Hydroxy-2-oxo-4-ureido-2,5-dihydro-1H-imidazole-5-carboxylate. Reaction R06601.
4. 5-Hydroxy-2-oxo-4-ureido-2,5-dihydro-1H-imidazole-5-carboxylate <=> (S)-Allantoin. Reaction R06604.
5. (S)-Allantoin <=> Allantoate. Reaction R02425.
6. Allantoate <=> Urea. Allantoate + H2O <=> (S)-Ureidoglycolate + Urea (R02422, EC 3.5.3.4). Catalysed by allantoicase: alc (C1703_32455).

Reaction sequence 13
1. Pyruvate + Thiamin diphosphate => 2-(alpha-Hydroxyethyl)thiamine diphosphate. Pyruvate + Thiamin diphosphate <=> 2-(alpha-Hydroxyethyl)thiamine diphosphate + CO2 (R00014, EC 1.2.4.1, 2.2.1.6). Catalysed by pyruvate dehydrogenase E1 component: aceE1 (C1703_10280), aceE2 (C1703_11330); acetolactate synthase I/III small subunit: ilvH (C1703_27865).
2. 2-(alpha-Hydroxyethyl)thiamine diphosphate + Enzyme N6-(lipoyl)lysine <=> [Dihydrolipoyllysine-residue acetyltransferase] S-acetyldihydrolipoyllysine + Thiamin diphosphate (R03270, EC 1.2.4.1). Catalysed by pyruvate dehydrogenase E1 component: aceE1, aceE2.
3. [Dihydrolipoyllysine-residue acetyltransferase] S-acetyldihydrolipoyllysine => Acetyl-CoA + Enzyme N6-(dihydrolipoyl)lysine. Acetyl-CoA + Enzyme N6-(dihydrolipoyl)lysine <=> CoA + [Dihydrolipoyllysine-residue acetyltransferase] S-acetyldihydrolipoyllysine (R02569, EC 2.3.1.12). Catalysed by pyruvate dehydrogenase E2 component (dihydrolipoyllysine-residue acetyltransferase): dlaT (C1703_10270).
* Alternative to steps 1-3: Pyruvate <=> Acetyl-CoA. Pyruvate + CoA + NAD+ <=> Acetyl-CoA + CO2 + NADH + H+ (R00209, EC 1.2.1.104). Catalysed by pyruvate dehydrogenase E1 component: aceE1, aceE2; dihydrolipoyl dehydrogenase: pdhD, lpd; pyruvate dehydrogenase E2 component (dihydrolipoyllysine-residue acetyltransferase): dlaT. Alternatively: 2 Reduced ferredoxin + Acetyl-CoA + CO2 + 2 H+ <=> 2 Oxidized ferredoxin + Pyruvate + CoA (R01196, EC 1.2.7.11). Catalysed by 2-oxoglutarate/2-oxoacid ferredoxin oxidoreductase subunit alpha: korA; 2-oxoglutarate/2-oxoacid ferredoxin oxidoreductase subunit beta: korB.
4. Enzyme N6-(dihydrolipoyl)lysine <=> Enzyme N6-(lipoyl)lysine. Reaction R07618 (pdhD, lpd), as in step 3 of reaction sequence 5.

Reaction sequence 14 (genes listed for only part of it)
1. alpha-D-Glucose <=> alpha-D-Glucose 6-phosphate. Polyphosphate + alpha-D-Glucose <=> Polyphosphate + alpha-D-Glucose 6-phosphate (R02189, EC 2.7.1.63). Catalysed by polyphosphate glucokinase: ppgK (C1703_25290).
2. alpha-D-Glucose 6-phosphate <=> D-Glucose 1-phosphate. D-Glucose 1-phosphate <=> alpha-D-Glucose 6-phosphate (R00959, EC 5.4.2.2). Catalysed by phosphoglucomutase: pgm (C1703_00280).
3. D-Glucose 1-phosphate <=> UDP-glucose. Reaction R00289.

Reaction sequence 15
1. Acetyl-CoA <=> Acetyl phosphate. Acetyl-CoA + Orthophosphate <=> CoA + Acetyl phosphate (R00230, EC 2.3.1.8). Catalysed by phosphate acetyltransferase: pta (C1703_27220).
2. Acetyl phosphate <=> Acetate. ATP + Acetate <=> ADP + Acetyl phosphate (R00315, EC 2.7.2.1). Catalysed by acetate kinase: ackA (C1703_27215).

Reaction sequence 16 (genes listed for only part of it)
1. D-Fructose 6-phosphate <=> D-Mannose 6-phosphate. Reaction R00772.
2. D-Mannose 6-phosphate <=> D-Mannose 1-phosphate (R01818, EC 5.4.2.8). Catalysed by mannose-1-phosphate guanylyltransferase / phosphomannomutase: hddC1 (C1703_05465).
3. D-Mannose 1-phosphate <=> GDP-mannose. GTP + D-Mannose 1-phosphate <=> Diphosphate + GDP-mannose (R00885, EC 2.7.7.13). Catalysed by mannose-1-phosphate guanylyltransferase / phosphomannomutase: hddC1.

Reaction sequence 17 (genes listed for only part of it)
1. Acetyl-CoA <=> Pyruvate. Reaction R01196 (korA, korB), as in the alternative to steps 1-3 of reaction sequence 13.
2. Pyruvate <=> Phosphoenolpyruvate. ATP + Pyruvate + Orthophosphate <=> AMP + Phosphoenolpyruvate + Diphosphate (R00206, EC 2.7.9.1). Catalysed by pyruvate, orthophosphate dikinase: ppdK (C1703_12085).
3. Phosphoenolpyruvate <=> Oxaloacetate. Orthophosphate + Oxaloacetate <=> H2O + Phosphoenolpyruvate + CO2 (R00345, EC 4.1.1.31). Catalysed by phosphoenolpyruvate carboxylase: ppc (C1703_15890).
4. Oxaloacetate <=> (S)-Malate. Reaction R00342.
5. (S)-Malate <=> Fumarate. Reaction R01082 (fumC), as in step 6 of reaction sequence 5.
6. Fumarate <=> Succinate. Reaction R02164 (sdhB1, sdhB2, frdB), as in step 5 of reaction sequence 5.
7. Succinate <=> Succinyl-CoA. Reaction R00405 (sucD1, sucD2, sucC1, sucC2), as in step 4 of reaction sequence 5.
8. Succinyl-CoA <=> 2-Oxoglutarate. Reaction R01197 (korA, korB), as in the alternative to steps 1-2 of reaction sequence 5.
9. 2-Oxoglutarate <=> Isocitrate. Reaction R00267 (icd), as in step 3 of reaction sequence 11.
10. Isocitrate <=> cis-Aconitate. Reaction R01900.
11. cis-Aconitate <=> Citrate. Reaction R01325.
12. Citrate <=> (3S)-Citryl-CoA. Reaction R01322.
13. (3S)-Citryl-CoA <=> Oxaloacetate + Acetyl-CoA. Reaction R00354.

Reaction sequence 18 (genes listed for only part of it)
1. L-Lysine <=> 5-Aminopentanamide. L-Lysine + Oxygen <=> 5-Aminopentanamide + CO2 + H2O (R00449, EC 1.13.12.2). Catalysed by lysine 2-monooxygenase: iaaM (C1703_05870).
2. 5-Aminopentanamide <=> 5-Aminopentanoate. 5-Aminopentanamide + H2O <=> 5-Aminopentanoate + Ammonia (R02273, EC 3.5.1.30). Catalysed by 5-aminopentanamidase: ramA (C1703_05875).
3. 5-Aminopentanoate <=> 5-Oxopentanoate. 5-Aminopentanoate + 2-Oxoglutarate <=> 5-Oxopentanoate + L-Glutamate (R02274, EC 2.6.1.48). Catalysed by 4-aminobutyrate aminotransferase / (S)-3-amino-2-methylpropionate transaminase / 5-aminovalerate transaminase: gabT (C1703_28655).
4. 5-Oxopentanoate <=> Glutarate. Reaction R02401.
5. Glutarate + 2-Oxoglutarate <=> (S)-2-Hydroxyglutarate + Succinate. Reaction R12216.
6. (S)-2-Hydroxyglutarate <=> 2-Oxoglutarate. (S)-2-Hydroxyglutarate + Quinone <=> 2-Oxoglutarate + Hydroquinone (R12217, EC 1.1.5.13). Catalysed by (S)-2-hydroxyglutarate dehydrogenase: lhgO (C1703_18325).
7. From the product of step 4: Glutarate <=> Glutaryl-CoA. Reaction R13035.
8. Glutaryl-CoA <=> Crotonoyl-CoA. Glutaryl-CoA + Electron-transferring flavoprotein <=> Crotonoyl-CoA + Reduced electron-transferring flavoprotein + CO2 (R02488, EC 1.3.8.6). Catalysed by glutaryl-CoA dehydrogenase: mmgC1 (C1703_04015), mmgC3 (C1703_07470).
9. Crotonoyl-CoA <=> (S)-3-Hydroxybutanoyl-CoA. Reaction R03026 (fadJ2), as in step 26 of reaction sequence 1.
10. (S)-3-Hydroxybutanoyl-CoA <=> Acetoacetyl-CoA. Reaction R01975 (fadJ2), as in step 27 of reaction sequence 1.
11. Acetoacetyl-CoA <=> Acetyl-CoA. Reaction R00238 (fadA1, fadA2, fadA3, paaJ1), as in step 28 of reaction sequence 1.

Reaction sequence 19 (genes listed for only part of it)
1. alpha-D-Glucose <=> alpha-D-Glucose 6-phosphate. Reaction R02189 (ppgK), as in step 1 of reaction sequence 14.
2. alpha-D-Glucose 6-phosphate <=> D-Fructose 6-phosphate. Reaction R13199.
3. D-Fructose 6-phosphate <=> D-Fructose 1,6-bisphosphate. ATP + D-Fructose 6-phosphate <=> ADP + D-Fructose 1,6-bisphosphate (R00756, EC 2.7.1.11). Catalysed by ATP-dependent phosphofructokinase / diphosphate-dependent phosphofructokinase: pfkA1 (C1703_04590), pfkA2 (C1703_09905), pfkA3 (C1703_27225).
4. D-Fructose 1,6-bisphosphate <=> Glycerone phosphate + D-Glyceraldehyde 3-phosphate. Reaction R01068.
5. Glycerone phosphate <=> D-Glyceraldehyde 3-phosphate. Reaction R01015 (tpiA), as in step 6 of reaction sequence 6.

Name of this pathway: Metabolic pathways - Streptomyces sp. Go-475
KEGG pathway stpg01100
Class: Pathway map
